Skeletal Muscle ['T1(81429)'] (ACabbia/tissueModels-distance): Pentose phosphate pathway
Organism: an organism or community that the file does not name
9 reactions and 10 genes.
The model file names no subsystems; reactions are grouped by the subsystem or pathway that their identifiers have in BiGG, VMH, KEGG or MetaCyc, so a group may be only a fragment of its pathway.

- D-glucopyranose 6-phosphate(2-) + NADP(3-) <=> 6-O-phosphonato-D-glucono-1,5-lactone(2-) + proton + NADPH(4-) in the cytoplasm. glucose 6-phosphate dehydrogenase (EC 1.1.1.363, 1.1.1.49), encoded by HGNC:4057.
- 6-O-phosphonato-D-glucono-1,5-lactone(2-) + water => 6-phosphonatooxy-D-gluconate + proton in the endoplasmic reticulum. 6-phosphogluconolactonase, endoplasmic reticulum (EC 3.1.1.31), encoded by HGNC:4795.
- 6-phosphonatooxy-D-gluconate + NADP(3-) => carbon dioxide + NADPH(4-) + D-ribulose 5-phosphate(2-) in the endoplasmic reticulum. phosphogluconate dehydrogenase, endoplasmic reticulum (EC 1.1.1.351, 1.1.1.44), encoded by HGNC:8891.
- alpha-D-ribofuranose 5-phosphate <=> D-ribulose 5-phosphate(2-) in the cytoplasm. ribose-5-phosphate isomerase (EC 5.3.1.6), encoded by HGNC:10297.
- D-ribulose 5-phosphate(2-) <=> D-xylulose 5-phosphate(2-) in the cytoplasm. ribulose 5-phosphate 3-epimerase (EC 5.1.3.1), encoded by HGNC:10293.
- alpha-D-ribofuranose 5-phosphate + D-xylulose 5-phosphate(2-) <=> glyceraldehyde 3-phosphate(2-) + sedoheptulose 7-phosphate(2-) in the cytoplasm. transketolase (EC 2.2.1.1), encoded by HGNC:11834 or HGNC:11835 or HGNC:25313.
- glyceraldehyde 3-phosphate(2-) + sedoheptulose 7-phosphate(2-) <=> D-erythrose 4-phosphate(2-) + D-fructose 6-phosphate(2-) in the cytoplasm. transaldolase (EC 2.2.1.2), encoded by HGNC:11559.
- D-erythrose 4-phosphate(2-) + D-xylulose 5-phosphate(2-) <=> D-fructose 6-phosphate(2-) + glyceraldehyde 3-phosphate(2-) in the cytoplasm. transketolase (EC 2.2.1.1), encoded by HGNC:11834 or HGNC:11835 or HGNC:25313.
- 2-deoxy-D-ribofuranose 1-phosphate(2-) <=> 2-deoxy-D-ribose 5-phosphate(2-) in the cytoplasm. 2-Deoxy-D-ribose 1-phosphate 1,5-phosphomutase Pentose phosphate pathway EC:5.4.2.7, encoded by HGNC:8906.

Genes: HGNC:4057, HGNC:8891, HGNC:4795, HGNC:10293, HGNC:10297, HGNC:11559, HGNC:11834, HGNC:11835, HGNC:25313, HGNC:8906